Galactose metabolism in Enterococcus faecalis SF28073
Subsystem of AGORA2 Enterococcus faecalis SF28073, a genome-scale metabolic model of Enterococcus faecalis SF28073, version 2.01. It holds 8 reactions and 13 genes.

reaction | equation | compartment | EC | gene rule | PMID
GAL6PI: galactose-6-phosphate isomerase | 6-Phospho-D-galactose ⇌ D-Tagatose 6-phosphate | cytosol | 5.3.1.26 | UCM_RS08040 or UCM_RS08035 | -
LACZ: b-galactosidase | H2O + Lactose → D-Galactose + D-glucose | cytosol | 3.2.1.23 | UCM_RS07900 | -
GALK: Galactokinase | ATP + D-Galactose → ADP + D-galactopyranose 1-phosphate + H+ | cytosol | 2.7.1.6 | UCM_RS04685 | -
GALT: Galactose-1-Phosphate Uridylyltransferase | D-galactopyranose 1-phosphate + H+ + UTP ⇌ Diphosphate + UDP-D-galactose(2-) | cytosol | 2.7.7.10, 2.7.7.64 | UCM_RS04695 or UCM_RS12330 | -
UDPG4E: UDPglucose 4-Epimerase | UDPglucose ⇌ UDP-D-galactose(2-) | cytosol | 5.1.3.2 | UCM_RS04690 or UCM_RS09285 or UCM_RS17955 or UCM_RS12335 | -
UGLT: UDPglucose-Hexose-1-Phosphate Uridylyltransferase | D-galactopyranose 1-phosphate + UDPglucose ⇌ D-Glucose 1-phosphate + UDP-D-galactose(2-) | cytosol | 2.7.7.12 | - | -
GALU: UTP-Glucose-1-Phosphate Uridylyltransferase | D-Glucose 1-phosphate + H+ + UTP ⇌ Diphosphate + UDPglucose | cytosol | 2.7.7.9 | UCM_RS07625 | -
TGBPA: Tagatose-bisphosphate aldolase | D-Tagatose 1,6-biphosphate ⇌ Dihydroxyacetone phosphate + Glyceraldehyde 3-phosphate | cytosol | 4.1.2.40 | UCM_RS18205 or UCM_RS07910 | -

Genes: UCM_RS08040, UCM_RS08035, UCM_RS04685, UCM_RS04695, UCM_RS12330, UCM_RS07625, UCM_RS07900, UCM_RS18205, UCM_RS07910, UCM_RS04690, UCM_RS09285, UCM_RS17955, UCM_RS12335